One subsystem of KBase model GCF_000218875.1, a genome-scale metabolic model of Zymomonas mobilis subsp. pomaceae ATCC 29192: 16 reactions and 18 genes.
The model file names no subsystems; reactions are grouped by the subsystem or pathway that their identifiers have in BiGG, VMH, KEGG or MetaCyc, so a group may be only a fragment of its pathway.

1. ATP:L-aspartate 4-phosphotransferase, EC 2.7.2.4
   ATP + L-Aspartate <-> ADP + 4-Phospho-L-aspartate  (cytosol)
   Genes: ZYMOP_RS07580

2. L-Aspartate-4-semialdehyde:NADP+ oxidoreductase (phosphorylating), EC 1.2.1.11
   NADPH + H+ + 4-Phospho-L-aspartate -> NADP + Phosphate + L-Aspartate4-semialdehyde  (cytosol)
   Genes: ZYMOP_RS08605

3. L-Homoserine:NAD+ oxidoreductase, EC 1.1.1.3
   NAD + L-Homoserine <-> NADH + H+ + L-Aspartate4-semialdehyde  (cytosol)
   Genes: ZYMOP_RS03780

4. L-Homoserine:NADP+ oxidoreductase, EC 1.1.1.3
   NADP + L-Homoserine <-> NADPH + H+ + L-Aspartate4-semialdehyde  (cytosol)
   Genes: ZYMOP_RS03780

5. ATP:(R)-glycerate 3-phosphotransferase, EC 2.7.1.31
   ATP + Glycerate <-> ADP + H+ + 3-Phosphoglycerate  (cytosol)
   Genes: ZYMOP_RS07345

6. 3-Phospho-D-glycerate:NAD+ 2-oxidoreductase, EC 1.1.1.95
   NAD + 3-Phosphoglycerate <-> NADH + H+ + 3-Phosphonooxypyruvate  (cytosol)
   Genes: ZYMOP_RS05385 and ZYMOP_RS07430

7. 3-Phosphoserine:2-oxoglutarate aminotransferase, EC 2.6.1.52
   2-Oxoglutarate + phosphoserine <-> L-Glutamate + 3-Phosphonooxypyruvate  (cytosol)
   Genes: ZYMOP_RS07435

8. ATP:L-homoserine O-phosphotransferase, EC 2.7.1.39
   ATP + L-Homoserine <-> ADP + H+ + O-Phospho-L-homoserine  (cytosol)
   Genes: ZYMOP_RS07830

9. O-phospho-L-homoserine phosphate-lyase (adding water;L-threonine-forming), EC 4.2.3.1, 4.2.99.2
   H2O + O-Phospho-L-homoserine -> Phosphate + L-Threonine  (cytosol)
   Genes: ZYMOP_RS06320

10. L-threonine ammonia-lyase (2-oxobutanoate-forming), EC 4.3.1.19
   L-Threonine -> NH3 + 2-Oxobutyrate  (cytosol)
   Genes: ZYMOP_RS00260

11. L-threonine acetaldehyde-lyase (glycine-forming), EC 4.1.2.5
   L-Threonine <-> Glycine + Acetaldehyde  (cytosol)
   Genes: ZYMOP_RS00050

12. 5,10-Methylenetetrahydrofolate:glycine hydroxymethyltransferase, EC 2.1.2.1
   H2O + Glycine + 5-10-Methylenetetrahydrofolate <-> L-Serine + Tetrahydrofolate  (cytosol)
   Genes: ZYMOP_RS00530

13. L-serine ammonia-lyase, EC 4.2.1.13, 4.3.1.17, 4.3.1.19
   L-Serine -> NH3 + Pyruvate  (cytosol)
   Genes: ZYMOP_RS05035

14. L-serine hydro-lyase [adding 1-C-(indol-3-yl)glycerol 3-phosphate; L-tryptophan and glyceraldehyde-3-phosphate-forming], EC 4.2.1.20
   L-Serine + Indoleglycerol phosphate -> H2O + L-Tryptophan + Glyceraldehyde3-phosphate  (cytosol)
   Genes: ZYMOP_RS03255 and ZYMOP_RS03260

15. Succinyl-CoA:glycine C-succinyl-transferase(decarboxylating), EC 2.3.1.37
   Glycine + H+ + Succinyl-CoA -> CoA + CO2 + 5-Aminolevulinate  (cytosol)
   Genes: ZYMOP_RS00540

16. O-phospho-L-serine phosphohydrolase, EC 3.1.3.3
   H2O + phosphoserine -> Phosphate + L-Serine  (cytosol)
   Genes: ZYMOP_RS00815 and ZYMOP_RS02945

Subsystem: Glycine, serine and threonine metabolism